Path2Models BMID000000142393: Citrate cycle (TCA cycle)
Organism: Actinoplanes sp. (strain ATCC 31044 / CBS 674.73 / SE50/110)
25 reactions and 38 genes.
The model assigns no subsystems; reactions are grouped by the KEGG pathway of their KEGG reaction, so a group may be only a fragment of its pathway. Arrows are two-way because the pipeline did not curate directions.

reaction | equation | compartment | EC | gene rule | PMID
oxalosuccinate carboxy-lyase (2-oxoglutarate-forming) | H(+) + oxalatosuccinate(3-) <-> CO(2) + 2-oxoglutarate | intracellular | 1.1.1.41, 1.1.1.42, 4.1.1.- | ACPL_900 | -
2-oxoglutarate:ferredoxin oxidoreductase (decarboxylating) | 2 H(+) + CO(2) + 2 reduced ferredoxin + succinyl-CoA(5-) <-> CoA + 2 oxidized ferredoxin + 2-oxoglutarate | intracellular | 1.2.7.3 | ACPL_7852 or ACPL_7853 or ACPL_1616 or ACPL_1618 or ACPL_2053 or ACPL_7545 or ACPL_7730 | -
R00621 | 2 H(+) + 2-oxoglutarate + Thiamine diphosphate <-> CO(2) + 3-Carboxy-1-hydroxypropyl-ThPP | intracellular | 1.2.4.2 | ACPL_7545 or ACPL_1616 or ACPL_1618 or ACPL_2053 or ACPL_7730 or ACPL_7852 or ACPL_7853 | -
R03316 | [Dihydrolipoyllysine-residue succinyltransferase] S-succinyldihydrolipoyllysine + Thiamine diphosphate <-> 3-Carboxy-1-hydroxypropyl-ThPP + Enzyme N6-(lipoyl)lysine | intracellular | 1.2.4.2 | ACPL_7545 or ACPL_1616 or ACPL_1618 or ACPL_2053 or ACPL_7730 or ACPL_7852 or ACPL_7853 | -
R03270 | H(+) + [Dihydrolipoyllysine-residue acetyltransferase] S-acetyldihydrolipoyllysine + Thiamine diphosphate <-> 2-Hydroxyethyl-ThPP + Enzyme N6-(lipoyl)lysine | intracellular | 1.2.4.1 | ACPL_1531 or ACPL_194 or ACPL_195 or ACPL_3123 or ACPL_3124 or ACPL_4513 or ACPL_4866 or ACPL_4867 or ACPL_1618 or ACPL_193 or ACPL_2053 or ACPL_4865 or ACPL_7730 | -
pyruvate:thiamin diphosphate acetaldehydetransferase (decarboxylating) | H(+) + H(+) + pyruvate + Thiamine diphosphate <-> CO(2) + 2-Hydroxyethyl-ThPP | intracellular | 1.2.4.1, 2.2.1.6, 4.1.1.1 | ACPL_1531 or ACPL_194 or ACPL_195 or ACPL_3123 or ACPL_3124 or ACPL_4513 or ACPL_4866 or ACPL_4867 or ACPL_7370 or ACPL_7371 or ACPL_7401 or ACPL_1618 or ACPL_193 or ACPL_2053 or ACPL_4865 or ACPL_7730 | -
GTP:oxaloacetate carboxy-lyase (adding GTP;phosphoenolpyruvate-forming) | H(+) + oxaloacetate + GTP <-> CO(2) + GDP(2-) + phosphoenolpyruvate | intracellular | 4.1.1.32 | ACPL_7711 or ACPL_925 | -
ITP:oxaloacetate carboxy-lyase (adding ITP; phosphoenolpyruvate-forming) | H(+) + CO(2) + phosphoenolpyruvate + IDP <-> ITP(3-) + oxaloacetate | intracellular | 4.1.1.32, 4.1.1.49 | ACPL_7711 or ACPL_925 | -
Succinate:CoA ligase (IDP-forming) | H(+) + phosphate + IDP + succinyl-CoA(5-) <-> CoA + succinate(2-) + ITP(3-) | intracellular | 6.2.1.4 | ACPL_893 or ACPL_894 | -
Succinate:CoA ligase (ADP-forming) | ADP + phosphate + succinyl-CoA(5-) <-> CoA + succinate(2-) + ATP | intracellular | 6.2.1.4, 6.2.1.5 | ACPL_893 or ACPL_894 | -
Succinate:CoA ligase (GDP-forming) | H(+) + CoA + succinate(2-) + GTP <-> GDP(2-) + phosphate + succinyl-CoA(5-) | intracellular | 6.2.1.4 | ACPL_893 or ACPL_894 | -
succinyl-CoA:enzyme N6-(dihydrolipoyl)lysine S-succinyltransferase | dihydrolipoylprotein + succinyl-CoA(5-) <-> CoA + [Dihydrolipoyllysine-residue succinyltransferase] S-succinyldihydrolipoyllysine | intracellular | 2.3.1.61 | ACPL_1616 or ACPL_1618 or ACPL_2053 or ACPL_7545 or ACPL_7730 or ACPL_7852 or ACPL_7853 | -
Succinate:ubiquinone oxidoreductase | succinate(2-) + Ubiquinone <-> Ubiquinol + fumarate(2-) | intracellular | 1.3.5.1 | ACPL_1721 or ACPL_1722 or ACPL_1723 or ACPL_7654 or ACPL_7655 | -
(S)-malate hydro-lyase (fumarate-forming) | H2O + fumarate(2-) <-> (S)-malate | intracellular | 4.2.1.2 | ACPL_8022 or ACPL_8025 | -
(S)-malate:NAD+ oxidoreductase | H(+) + NADH(2-) + oxaloacetate <-> NAD(+) + (S)-malate | intracellular | 1.1.1.299, 1.1.1.37, 1.1.1.38 | ACPL_2382 | -
enzyme N6-(dihydrolipoyl)lysine:NAD+ oxidoreductase | H(+) + NADH(2-) + Enzyme N6-(lipoyl)lysine <-> dihydrolipoylprotein + NAD(+) | intracellular | 1.8.1.4 | ACPL_1618 or ACPL_2053 or ACPL_7730 or ACPL_1616 or ACPL_7545 or ACPL_7852 or ACPL_7853 or ACPL_1533 or ACPL_1531 or ACPL_193 or ACPL_194 or ACPL_195 or ACPL_3123 or ACPL_3124 or ACPL_4513 or ACPL_4865 or ACPL_4866 or ACPL_4867 | -
acetyl-CoA:enzyme N6-(dihydrolipoyl)lysine S-acetyltransferase | dihydrolipoylprotein + acetyl-CoA(4-) <-> CoA + [Dihydrolipoyllysine-residue acetyltransferase] S-acetyldihydrolipoyllysine | intracellular | 2.3.1.12 | ACPL_193 or ACPL_4865 or ACPL_1531 or ACPL_1618 or ACPL_194 or ACPL_195 or ACPL_2053 or ACPL_3123 or ACPL_3124 or ACPL_4513 or ACPL_4866 or ACPL_4867 or ACPL_7730 | -
Isocitrate:NAD+ oxidoreductase (decarboxylating) | NAD(+) + isocitrate(3-) <-> NADH(2-) + CO(2) + 2-oxoglutarate | intracellular | 1.1.1.286, 1.1.1.41 | ACPL_900 | -
pyruvate:ferredoxin 2-oxidoreductase (CoA-acetylating) | H(+) + CO(2) + reduced ferredoxin + acetyl-CoA(4-) <-> CoA + oxidized ferredoxin + pyruvate | intracellular | 1.2.7.-, 1.2.7.1 | ACPL_1531 or ACPL_1618 or ACPL_193 or ACPL_194 or ACPL_195 or ACPL_2053 or ACPL_3123 or ACPL_3124 or ACPL_4513 or ACPL_4865 or ACPL_4866 or ACPL_4867 or ACPL_7730 | -
ATP:oxaloacetate carboxy-lyase (transphosphorylating;phosphoenolpyruvate-forming) | CO(2) + ADP + phosphoenolpyruvate <-> ATP + oxaloacetate | intracellular | 4.1.1.49 | ACPL_7711 or ACPL_925 | -
acetyl-CoA:oxaloacetate C-acetyltransferase (thioester-hydrolysing) | H2O + acetyl-CoA(4-) + oxaloacetate <-> H(+) + CoA + citrate | intracellular | 2.3.3.1, 2.3.3.3, 4.1.3.7 | ACPL_2558 or ACPL_5308 or ACPL_549 | -
citrate hydro-lyase (cis-aconitate-forming) | H2O + cis-aconitate(3-) <-> citrate | intracellular | 4.2.1.3, 4.2.1.4 | ACPL_1902 | -
acetyl-CoA:oxaloacetate C-acetyltransferase [(pro-S)-carboxymethyl-forming, ADP-phosphorylating] | CoA + citrate + ATP <-> acetyl-CoA(4-) + oxaloacetate + ADP + phosphate | intracellular | 2.3.3.8, 4.1.3.6 | ACPL_2558 or ACPL_5308 or ACPL_549 | -
Isocitrate:NADP+ oxidoreductase | H(+) + oxalatosuccinate(3-) + NADPH <-> NADP(+) + isocitrate(3-) | intracellular | 1.1.1.42 | ACPL_900 | -
isocitrate hydro-lyase (cis-aconitate-forming) | H2O + cis-aconitate(3-) <-> isocitrate(3-) | intracellular | 4.2.1.3 | ACPL_1902 | -

Genes: ACPL_1531, ACPL_194, ACPL_195, ACPL_3123, ACPL_3124, ACPL_4513, ACPL_4866, ACPL_4867, ACPL_7370, ACPL_7371, ACPL_7401, ACPL_1618, ACPL_193, ACPL_2053, ACPL_4865, ACPL_7730, ACPL_1616, ACPL_7545, ACPL_7852, ACPL_7853, ACPL_1533, ACPL_7711, ACPL_925, ACPL_893, ACPL_894, ACPL_900, ACPL_8022, ACPL_8025, ACPL_1902, ACPL_2558, ACPL_5308, ACPL_549, ACPL_2382, ACPL_1721, ACPL_1722, ACPL_1723, ACPL_7654, ACPL_7655